One subsystem of AGORA2 Escherichia coli DEC14D, a genome-scale metabolic model of Escherichia coli DEC14D, version 2.01: 19 reactions and 24 genes.

1. L-aspartate oxidase, EC 1.4.3.16
   L-aspartate + Water + O2 → Hydrogen peroxide + Ammonium + Oxaloacetate  (cytosol)
   Genes: WP_001094499.1 or BE27_RS09970

2. L-aspartate oxidase, EC 1.4.3.16
   L-aspartate + Fumarate → proton + Iminoaspartate + Succinate  (cytosol)

3. quinolinate synthase, EC 4.1.99.-
   Dihydroxyacetone phosphate + Iminoaspartate → 2 Water + hydrogenphosphate + quinolinate(2-)  (cytosol)
   Genes: 868204.3.787.peg

4. Nicotinate-Nucleotide Diphosphorylase (Carboxylating), EC 2.4.2.19
   2 proton + 5-Phospho-alpha-D-ribose 1-diphosphate + quinolinate(2-) → Carbon dioxide + Nicotinate D-ribonucleotide + Diphosphate  (cytosol)
   Genes: 868204.3.127.peg

5. Nicotinate-Nucleotide Adenylyltransferase, EC 2.7.7.1, 2.7.7.18
   ATP + proton + Nicotinate D-ribonucleotide → Deamino-NAD+ + Diphosphate  (cytosol)
   Genes: 868204.3.684.peg

6. NAD synthase (nh3), EC 6.3.1.5, 6.3.5.1
   ATP + Deamino-NAD+ + Ammonium → AMP + proton + Nicotinamide adenine dinucleotide + Diphosphate  (cytosol)
   Genes: 868204.3.2056.peg

7. NAD Synthase (Glutamine-Hydrolysing), EC 6.3.5.1
   ATP + Deamino-NAD+ + L-glutamine + Water → AMP + L-glutamate + proton + Nicotinamide adenine dinucleotide + Diphosphate  (cytosol)
   Genes: WP_001433522.1

8. Nicotinate-nucleotide dimethylbenzimidazole phosphoribosyltransferase, EC 2.4.2.21
   5,6-Dimethylbenzimidazole + Nicotinate D-ribonucleotide → N1-(5-Phospho-alpha-D-ribosyl)-5,6-dimethylbenzimidazole + proton + Nicotinate  (cytosol)

9. NAPRTase, EC 2.4.2.11
   proton + Nicotinate + 5-Phospho-alpha-D-ribose 1-diphosphate → Nicotinate D-ribonucleotide + Diphosphate  (cytosol)
   Genes: BE27_RS18325 or WP_001440320.1

10. Nicotinate D-Ribonucleotide Phosphohydrolase, EC 3.1.3.-, 3.1.3.5
   Water + Nicotinate D-ribonucleotide → Nicotinate D-ribonucleoside + hydrogenphosphate  (cytosol)
   Genes: BE27_RS21320

11. nucleotide phosphatase, EC 2.4.2.1
   proton + Nicotinate + alpha-D-Ribose 1-phosphate ⇌ Nicotinate D-ribonucleoside + hydrogenphosphate  (cytosol)
   Genes: BE27_RS00495 or (WP_000084573.1 or WP_000224879.1)

12. L-aspartate oxidase, EC 1.4.3.16
   L-aspartate + O2 → Hydrogen peroxide + proton + Iminoaspartate  (cytosol)
   Genes: 868204.3.3037.peg

13. NAD Kinase, EC 2.7.1.23
   ATP + Nicotinamide adenine dinucleotide → ADP + proton + Nicotinamide adenine dinucleotide phosphate  (cytosol)
   Genes: BE27_RS09770

14. NAD kinase (dTTP), EC 2.7.1.23
   dTTP + Nicotinamide adenine dinucleotide → dTDP + proton + Nicotinamide adenine dinucleotide phosphate  (cytosol)
   Genes: BE27_RS09770

15. nicotinamide-nucleotide adenylyltransferase, EC 2.7.7.1, 2.7.7.18
   ATP + proton + NMN → Nicotinamide adenine dinucleotide + Diphosphate  (cytosol)
   Genes: BE27_RS00470 or BE27_RS20655

16. NMN phosphatase, EC 3.1.3.2
   ADP + proton + NMN → ATP + N-Ribosylnicotinamide  (cytosol)
   Genes: BE27_RS00470 or BE27_RS00305

17. Purine-Nucleoside Phosphorylase, EC 2.4.2.-, 2.4.2.1
   hydrogenphosphate + N-Ribosylnicotinamide ⇌ proton + Nicotinamide + alpha-D-Ribose 1-phosphate  (cytosol)
   Genes: BE27_RS00495 or (WP_000084573.1 or WP_000224879.1)

18. nicotinamidase, EC 3.5.1.19
   Water + Nicotinamide → Nicotinate + Ammonium  (cytosol)
   Genes: BE27_RS14315

19. NAD(P) transhydrogenase (B-specific), EC 1.6.1.1
   Nicotinamide adenine dinucleotide + Nicotinamide adenine dinucleotide phosphate - reduced ⇌ Nicotinamide adenine dinucleotide - reduced + Nicotinamide adenine dinucleotide phosphate  (cytosol)
   Genes: (WP_001120810.1 or BE27_RS02700) or BE27_RS15115 or (BE27_RS15120 or WP_000014046.1)

Genes: WP_001094499.1, BE27_RS09970, 868204.3.3037.peg, BE27_RS09770, 868204.3.2056.peg, WP_001433522.1, BE27_RS18325, WP_001440320.1, BE27_RS00470, BE27_RS20655, BE27_RS00305, BE27_RS14315, 868204.3.684.peg, 868204.3.127.peg, BE27_RS00495, WP_000084573.1, WP_000224879.1, BE27_RS21320, 868204.3.787.peg, WP_001120810.1, BE27_RS02700, BE27_RS15115, BE27_RS15120, WP_000014046.1

Subsystem: NAD metabolism